One subsystem of 437897.506 (emmamglass/ProbioticsAndWomensHealth), a genome-scale metabolic model of Megamonas funiformis: 3 reactions and 2 genes.
The model file names no subsystems; reactions are grouped by the subsystem or pathway that their identifiers have in BiGG, VMH, KEGG or MetaCyc, so a group may be only a fragment of its pathway.
Identifiers like gms:SOIL9_38760 are KEGG genes, often of other species, which seem to stand in for this genome's matching genes.

- 4-Fluoromuconolactone => 3-Fluoro-cis,cis-muconate + H+ in the cytosol. 4-fluoromuconolactone lyase (decyclizing) (EC 5.5.1.1), encoded by gms:SOIL9_38760.
- 5-Fluoromuconolactone + H2O <=> F- + 2 H+ + Maleylacetate in the cytosol. 5-fluoromuconolactone lactonohydrolase (EC 3.1.1.45), encoded by dpg:DESPIGER_0862.
- H2O + 4-Fluoromuconolactone <=> 2 H+ + F- + Maleylacetate in the cytosol. 4-fluoromuconolactone lactonohydrolase (EC 3.1.1.45), encoded by dpg:DESPIGER_0862.

Subsystem: Fluorobenzoate degradation